Phenylalanine metabolism in Cutibacterium acnes C1
Subsystem of 1234380.3 (emmamglass/PATHGENN), a genome-scale metabolic model of Cutibacterium acnes C1. It holds 12 reactions and 19 genes.
The model file names no subsystems; reactions are grouped by the subsystem or pathway that their identifiers have in BiGG, VMH, KEGG or MetaCyc, so a group may be only a fragment of its pathway.
Gene identifiers with a prefix, such as lagg:B0E33_10030, appear to be sequence matches in KEGG and can belong to other species.

- 2-Phenylacetamide + H2O + H+ ⇌ PACT + NH3 in the cytosol. 2-phenylacetamide amidohydrolase (EC 3.5.1.4), encoded by lagg:B0E33_10030 or bsed:DN745_04490 or pak:HMPREF0675_5120 or vei:Veis_0353.
- ATP + CoA + PACT → Phenylacetyl-CoA + PPi + AMP + 2 H+ in the cytosol. Phenylacetate-Coa Ligase (EC 6.2.1.30), encoded by dwd:DSCW_47150 or dalk:DSCA_28400 or dba:Dbac_1405.
- NADPH + O2 + H+ + Phenylacetyl-CoA → H2O + NADP + 2-(1,2-Epoxy-1,2-dihydrophenyl)acetyl-CoA in the cytosol. Phenylacetyl-Coa:Oxygen Oxidoreductase (1,2-Epoxidizing) (EC 1.14.13.149), encoded by far:ABE41_003835.
- Phenylpyruvate + L-Glutamate ⇌ L-Phenylalanine + 2-Oxoglutarate in the cytosol. Phenylalanine Transaminase (EC 2.6.1.1, 2.6.1.5, 2.6.1.57), encoded by pak:HMPREF0675_4214 or pmut:DPM13_18890 or pav:TIA2EST22_00160.
- Caffeoyl-CoA + S-Adenosyl-L-methionine ⇌ Feruloyl-CoA + S-Adenosyl-homocysteine + H+ in the cytosol. Caffeoyl-CoA O-methyltransferase (EC 2.1.1.104), encoded by hyg:AUC43_09705.
- (E)-Cinnamate + NADH + H+ ⇌ Phenylpropanoate + NAD in the cytosol. Phenylpropanoate:NAD+ delta2-oxidoreductase (EC 1.3.1.31), encoded by pacc:PAC1_08105.
- NADH + O2 + H+ + Phenylpropanoate → cis-3-(3-carboxyethyl)-3,5-cyclohexadiene-1,2-diol + NAD in the cytosol. 3-phenylpropanoate,NADH:oxygen oxidoreductase (2,3-hydroxylating) (EC 1.14.12.19), encoded by pav:TIA2EST22_00700 or pak:HMPREF0675_4614.
- Phenethylamine + H2O + O2 → alpha-Tolualdehyde + NH3 + H2O2 in the cytosol. Aminephen-Rxn.P (EC 1.4.3.21, 1.4.3.4, 1.4.3.6), encoded by pak:HMPREF0675_3297.
- NADH + O2 + H+ + (E)-Cinnamate → cis-3-(3-Carboxyethenyl)-3,5-cyclohexadiene-1,2-diol + NAD in the cytosol. trans-Cinnamate,NADH:oxygen oxidoreductase (2,3-hydroxylating) (EC 1.14.12.19), encoded by pav:TIA2EST22_00700 or pak:HMPREF0675_4614.
- (5Z)-7-carboxy-3-oxohept-5-enoyl-CoA + CoA ⇌ 5-Carboxy-2-pentenoyl-CoA + Acetyl-CoA in the cytosol. 3-oxo-5,6-dehydrosuberyl-CoA thiolase (EC 2.3.1.16), encoded by nfa:NFA_41970.
- (3S)-3-Hydroxyadipyl-CoA ⇌ H2O + 5-Carboxy-2-pentenoyl-CoA in the cytosol. 2,3-Dehydroadipyl-Coa Hydratase (EC 4.2.1.17), encoded by pak:HMPREF0675_4955 or dex:HWD60_13890.
- 2-Oxepin-2(3H)-ylideneacetyl-CoA → 2-(1,2-Epoxy-1,2-dihydrophenyl)acetyl-CoA in the cytosol. 2-(1,2-Epoxy-1,2-Dihydrophenyl)Acetyl-Coa Isomerase (EC 5.3.3.18), encoded by nfa:NFA_41970.

Genes: lagg:B0E33_10030, bsed:DN745_04490, pak:HMPREF0675_5120, vei:Veis_0353, pak:HMPREF0675_4214, pmut:DPM13_18890, pav:TIA2EST22_00160, dwd:DSCW_47150, dalk:DSCA_28400, dba:Dbac_1405, hyg:AUC43_09705, pacc:PAC1_08105, pak:HMPREF0675_3297, pav:TIA2EST22_00700, pak:HMPREF0675_4614, nfa:NFA_41970, far:ABE41_003835, pak:HMPREF0675_4955, dex:HWD60_13890